Reactions with no subsystem in Enterococcus faecium HF50106
Subsystem of AGORA2 Enterococcus faecium HF50106, a genome-scale metabolic model of Enterococcus faecium HF50106, version 2.01. It holds 6 reactions and 6 genes.

1. ATP synthase (four protons for one ATP), EC 3.6.3.14
   ADP [cytosol] + 4 H+ [extracellular space] + phosphate [cytosol] => ATP [cytosol] + H2O [cytosol] + 3 H+ [cytosol]
   Genes: unknown gene and SS1_RS10885 and unknown gene and SS1_RS10880 and unknown gene and SS1_RS10890 and unknown gene and SS1_RS10875 and SS1_RS10870

2. frdo, EC 1.18.1.2
   Reduced ferredoxin + NADP+ => Oxidized ferredoxin + H+ + NADPH  (cytosol)

3. NADH dehydrogenase (menaquinone-8 & 0 protons), EC 1.6.5.3
   H+ + Menaquinone 8 + NADH => Menaquinol 8 + NAD+  (cytosol)
   Genes: SS1_RS14180

4. NADH dehydrogenase (ubiquinone-8 ), EC 1.6.5.3
   H+ + NADH + Ubiquinone-8 => NAD+ + Ubiquinol-8  (cytosol)
   Genes: SS1_RS14180

5. NADH dehydrogenase (demethylmenaquinone-8 & 0 protons), EC 1.6.5.3
   2-Demethylmenaquinone 8 + H+ + NADH => 2-Demethylmenaquinol 8 + NAD+  (cytosol)
   Genes: SS1_RS14180

6. bio1
   0.0079397 10-Formyltetrahydrofolate + 0.0079397 2-Demethylmenaquinone 8 + 0.0079397 5-Methyltetrahydrofolate + 0.0079397 acyl carrier protein + 0.0018061 Peptidoglycan polymer (n subunits) + 0.0079397 Adenosylcobalamin + 0.0018061 Anteisoheptadecanoyllipoteichoic acid (n=24), linked, unsubstituted + 0.0018061 Anteisoheptadecanoyllipoteichoic acid (n=24), linked, N-acetyl-D-glucosamine + 0.0018061 Anteisoheptadecanoyllipoteichoic acid (n=24), linked, D-alanine substituted + 0.0018061 Anteisoheptadecanoyllipoteichoic acid (n=24), linked, glucose substituted + 0.26756 L-alanine + 0.0079397 S-Adenosyl-L-methionine + 0.1934 L-arginine + 0.14833 L-asparagine + 0.14833 L-aspartate + 41.2914 ATP + 0.0079397 calcium(2+) + 0.0079397 Chloride + 0.0085871 cardiolipin (tetraoctadecanoyl, n-C18:0) + 0.0085871 cardiolipin (14-methyl-hexadecanoyl, anteiso-C17) + 0.0085871 cardiolipin (15-methyl-hexadecanoyl, iso-C17) + 0.0079397 CoA + 0.0079397 Co2+ + 0.026124 CTP + 0.0079397 Cu2+ + 0.056954 L-cysteine + 0.016475 dATP + 0.010401 dCTP + 0.010401 dGTP + DNA replication + 0.016475 dTTP + 0.0079397 FAD + 0.0079397 Fe2+ + 0.0079397 Fe3+ + 0.261 L-glutamine + 0.261 L-glutamate + 0.40933 Glycine + 0.0018061 glycerol teichoic acid (n=45), linked, unsubstituted + 0.0018061 glycerol teichoic acid (n=45), linked, D-ala substituted + 0.0018061 glycerol teichoic acid (n=45), linked, glucose substituted + 0.0079397 Reduced glutathione + 0.042403 GTP + 41.257 H+ + 0.081948 L-histidine + 0.0018061 Isoheptadecanoyllipoteichoic acid (n=24), linked, unsubstituted + 0.0018061 Isoheptadecanoyllipoteichoic acid (n=24), linked, N-acetyl-D-glucosamine + 0.0018061 Isoheptadecanoyllipoteichoic acid (n=24), linked, D-alanine substituted + 0.0018061 Isoheptadecanoyllipoteichoic acid (n=24), linked, glucose substituted + 0.27043 L-isoleucine + 0.0079397 potassium + 0.34746 L-leucine + 0.3237 L-lysine + 0.1135 L-methionine + 0.0079397 magnesium + 0.0079397 Mn2+ + 0.0079397 Menaquinone 8 + 0.0079397 NAD+ + 0.0079397 NADP+ + 0.0085871 phosphatidylethanolamine (dioctadecanoyl, n-C18:0) + 0.0085871 Phosphatidylethanolamine (14-methyl-hexadecanoyl, anteiso-C17) + 0.0085871 Phosphatidylethanolamine (15-methyl-hexadecanoyl, iso-C17) + 0.0085871 Phosphatidylglycerol (dioctadecanoyl, n-C18:0) + 0.0085871 Phosphatidylglycerol (14-methyl-hexadecanoyl, anteiso-C17) + 0.0085871 Phosphatidylglycerol (15-methyl-hexadecanoyl, iso-C17) + 0.17619 L-phenylalanine + 0.0079397 Protoheme + 0.16103 L-proline + Protein biosynthesis + 0.0079397 Putrescine + 0.0079397 Pyridoxal 5-phosphate + 0.0079397 Ubiquinone-8 + 0.0079397 Riboflavin + RNA transcription + 0.21675 L-serine + 0.0079397 Siroheme + 0.0079397 sulfate + 0.0079397 Spermidine + 0.0018061 Stearoyllipoteichoic acid (n=24), linked, unsubstituted + 0.0018061 Stearoyllipoteichoic acid (n=24), linked, N-acetyl-D-glucosamine + 0.0018061 Stearoyllipoteichoic acid (n=24), linked, D-alanine substituted + 0.0018061 Stearoyllipoteichoic acid (n=24), linked, glucose substituted + 0.0018061 minor teichoic acid (acetylgalactosamine glucose phosphate, n=30) + 0.0079397 5,6,7,8-Tetrahydrofolate + 0.0079397 Thiamine diphosphate + 0.18684 L-threonine + 0.054496 L-tryptophan + 0.11104 L-tyrosine + 0.0018061 Undecaprenyl diphosphate + 0.028225 UTP + 0.30772 L-valine + 0.0079397 Zinc => 0.0072242 Peptidoglycan polymer (n-1 subunits) + 41.257 ADP + 0.0079397 apoprotein + Produced biomass + 0.0079397 Cobinamide + 0.0079397 5,6-Dimethylbenzimidazole + 45.354 H2O + 41.2491 phosphate + 0.1849 Diphosphate  (cytosol)

Genes: SS1_RS10885, SS1_RS10880, SS1_RS10890, SS1_RS10875, SS1_RS10870, SS1_RS14180